EMBL GEMs Lactobacillus rapi DSM 19907 JCM 15042, a genome-scale metabolic model of Lactobacillus rapi DSM 19907 JCM 15042: subsystems with one or two reactions
The model file names no subsystems; reactions are grouped by the subsystem or pathway that their identifiers have in BiGG, VMH, KEGG or MetaCyc, so a group may be only a fragment of its pathway.

Central Metabolism
- H+ + NADH + 3-Hydroxypropanal ⇌ NAD+ + 1,3-Propanediol in the cytosol. 1,3-propanediol dehydrogenase (EC 1.1.1.202), encoded by WP_056983282.1.

Ubiquinone and other terpenoid-quinone biosynthesis
- 2-Oxoglutarate + H+ + Isochorismate → 2-Succinyl-6-hydroxy-2,4-cyclohexadiene-1-carboxylate + CO2 + Pyruvate in the cytosol. 2 succinyl 6 hydroxy 2 4 cyclohexadiene 1 carboxylate synthase (EC 2.2.1.9, 2.5.1.64, 4.1.1.71), no gene assigned.

PHAs Metabolism
- (R)-3-Hydroxydecanoyl-[acyl-carrier protein] + CoA ⇌ Acyl carrier protein + (R)-Hydroxydecanoyl-CoA in the cytosol. 3 Hydroxyacyl ACPCoA Transacylase, no gene assigned.
- 3-Oxodecanoyl-CoA + H+ + NADPH ⇌ NADP+ + (R)-Hydroxydecanoyl-CoA in the cytosol. 3R  3 Hydroxyacyl CoANADP oxidoreductase (EC 1.1.1.36), no gene assigned.

Benzoate degradation
- CoA + 3-Oxoadipyl-CoA → Acetyl-CoA + Succinyl-CoA in the cytosol. 3-oxoadipyl-CoA thiolase (EC 2.3.1.174), encoded by WP_056982523.1.

Lipids
- Acetyl-CoA + Decanoyl CoA ⇌ 3-Oxododecanoyl-CoA + CoA in the cytosol. Acetyl CoA C acyltransferase  decanoyl CoA (EC 2.3.1.16), no gene assigned.
- NAD+ + Decanoyl CoA ⇌ Trans-Dec-2-enoyl-CoA + H+ + NADH in the cytosol. Acyl CoA dehydrogenase  decanoyl CoA (EC 1.1.1, 1.3.99.3), no gene assigned.

Aminosugars metabolism
- N-Acetyl-D-glucosamine 6-phosphate ⇌ N-Acetyl-D-glucosamine 1-phosphate in the cytosol. Phosphoacetylglucosamine mutase (EC 5.4.2.3), no gene assigned.

Carbohydrate Metabolism
- (S)-2-Acetolactate + H+ → CO2 + R Acetoin in the cytosol. Acetolactate decarboxylase (EC 4.1.1.5), encoded by WP_054749092.1.

Propanoate metabolism
- ATP + CoA + Propionate (n-C3:0) → AMP + Propanoyl-CoA + Diphosphate in the cytosol. Acetyl-CoA synthase (propionate) (EC 6.2.1.17), no gene assigned.

Pyruvate Met
- Acetyl phosphate + H2O → Acetate + H+ + Phosphate in the cytosol. Acylphosphatase (2) (EC 3.6.1.7), encoded by WP_054746679.1.

Nucleotides
- DAMP + DATP ⇌ 2 DADP in the cytosol. Adenylate kinase (d form), encoded by WP_054747176.1.

Purine metabolism (De novo)
- 5-amino-1-(5-phospho-D-ribosyl)imidazole + ATP + CO2 + H2O → 5-amino-1-(5-phospho-D-ribosyl)imidazole-4-carboxylate + ADP + 2 H+ + Phosphate in the cytosol. Phosphoribosylaminoimidazole carboxylase  ATP dependent, encoded by WP_054746973.1 and WP_056981838.1.

TCA cycle
- NAD+ + Dihydrolipoamide → H+ + NADH + Lipoamide in the cytosol. Pyruvate dehydrogenase (dihydrolipoamide dehydrogenase) reversible (EC 1.8.1.4), encoded by WP_056981558.1.
- 2-Oxoglutarate + H+ + Lipoamide ⇌ CO2 + S Succinyldihydrolipoamide in the cytosol. Oxoglutarate dehydrogenase (lipoamide) (EC 1.2.4.2), no gene assigned.

Amino Acid Metabolism
- L-Alanine + H2O + NAD+ → H+ + NADH + Ammonium + Pyruvate in the cytosol. L-alanine dehydrogenase (EC 1.4.1.1), encoded by WP_054746556.1.
- N2-Acetyl-L-ornithine + L-Glutamate ⇌ N-Acetyl-L-glutamate + Ornithine in the cytosol. Ornithine transacetylase (EC 2.3.1.35), encoded by WP_056983252.1.

1 2 Propanediol Catabolism
- H+ + NADH + Propanal ⇌ NAD+ + 1-Propanol in the cytosol. Alcohol dehydrogenase Propanal (EC 1.1.1.202), encoded by WP_054748917.1.
- CoA + NAD+ + Propanal ⇌ H+ + NADH + Propanoyl-CoA in the cytosol. Methylmalonate-semialdehyde dehydrogenase (propanol) (EC 1.2.1.87), encoded by WP_056981242.1.

Redox Metabolism
- Formaldehyde + H2O + NAD+ → Formate + 2 H+ + NADH in the cytosol. Aldehyde dehydrogenase  formaldehyde  NAD (EC 1.2.1.46), encoded by WP_054749012.1.

Purine metabolism
- Allantoin [extracellular space] + H+ [extracellular space] ⇌ Allantoin [cytosol] + H+ [cytosol]. Allantoin transport in via proton symport, encoded by WP_056982372.1.
- ATP + Deoxyadenosine → ADP + DAMP + H+ in the cytosol. Deoxyadenosine kinase (EC 2.7.1.76), encoded by WP_054747220.1.

ARG transport
- Ornithine [cytosol] + L-Arginine [extracellular space] ⇌ L-Arginine [cytosol] + Ornithine [extracellular space]. Arginine/ornithine antiporter, encoded by WP_054748961.1.

Aromatic Compounds Degradation, B Ketoadipate pathway
- H+ + NADH + O2 + Benzoate → NAD+ + Cis-1,2-Dihydroxycyclohexa-3,5-diene-1-carboxylate in the cytosol. Benzoate 1,2-dioxygenase (EC 1.14.12.10), no gene assigned.
- NAD+ + Cis-1,2-Dihydroxycyclohexa-3,5-diene-1-carboxylate → CO2 + NADH + Catechol in the cytosol. 1,2-dihydrodihydroxybenzoate dehydrogenase (EC 1.3.1.25), no gene assigned.

Aromatic Compound degradation
- NAD+ + Benzyl alcohol ⇌ H+ + NADH + Benzaldehyde in the cytosol. Benzyl alcohol dehydrogenase (EC 1.1.1.90), encoded by WP_056983070.1.
- H2O + NAD+ + Benzaldehyde → 2 H+ + NADH + Benzoate in the cytosol. Benzaldehyde dehydrogenase (EC 1.2.1.29), no gene assigned.

Cellulose Metabolism
- 2 H2O + Cellulose (n=6 repeating units) → 3 Cellobiose in the cytosol. Celluase, no gene assigned.

Other Amino Acid Metabolism
- D-Alanine + H2O + O2 → Hydrogen peroxide + Ammonium + Pyruvate in the cytosol. D amino acid oxidase (EC 1.4.3.3), encoded by WP_054746721.1.

Folate biosynthesis
- Dihydroneopterin → Glycolaldehyde + 2 Amino 4 hydroxy 6 hydroxymethyl 7 8 dihydropteridine in the cytosol. Dihydroneopterin aldolase, encoded by WP_054746646.1.
- 4-Aminobenzoate + 2 Amino 4 hydroxy 6 hydroxymethyl 7 8 dihydropteridine → Dihydropteroate + H2O in the cytosol. Dihydropteroate synthase, no gene assigned.

Phenylacetyl-CoA pathway
- CoA + 2 H2O + 1,2-Dihydroxy-1,2-dihydrophenylacetyl-CoA → (3S)-3-Hydroxyadipyl-CoA + Acetyl-CoA + H+ + H2 in the cytosol. 1,2-Dihydroxy-1,2-dihydrophenylacetyl-CoA Hydratase/Isomerase/Ketothiolase complex, no gene assigned.

Polyprenyl Metabolism
- Farnesyl diphosphate + 7 Isopentenyl diphosphate → 7 Diphosphate + All trans Decaprenyl diphosphate in the cytosol. Decaprenyl synthase (EC 2.5.1.91), no gene assigned.
- Isopentenyl diphosphate + All trans Decaprenyl diphosphate → Diphosphate + Undecaprenyl diphosphate in the cytosol. Undecaprenyl-diphosphate synthase, encoded by WP_056982860.1.

Fructose and mannose metabolism
- D-Fructose 1-phosphate ⇌ Dihydroxyacetone phosphate + D-Glyceraldehyde in the cytosol. D Fructose 1 phosphate D glyceraldehyde 3 phosphate lyase (EC 4.1.2.13), no gene assigned.
- NAD+ + D-Sorbitol → D-Fructose + H+ + NADH in the cytosol. D sorbitol dehydrogenase  D fructose producing (EC 1.1.1.15), encoded by WP_054747400.1.

Phosphate and sulfur
- Methanesulfonate + O2 + Flavin mononucleotide reduced → Formaldehyde + FMN + H+ + H2O + Sulfite in the cytosol. FmnRD dependent monooxygenase  methanesulfonate, no gene assigned.
- 4 H+ + 3 NADPH + Sulfite → 3 H2O + Hydrogen sulfide + 3 NADP+ in the cytosol. Sulfite reductase  NADPH2 (EC 1.8.1.2), no gene assigned.

Energy Metabolism
- 2 Fe3+ [extracellular space] + Ubiquinol [cytosol] → 2 Fe2+ [extracellular space] + 2 H+ [extracellular space] + Ubiquinone [cytosol]. Quinon:iron(III) oxidoreductase, no gene assigned.
- FADH2 + 2 NAD+ + Ferredoxin (reduced form 4:2) ⇌ FAD + 2 NADH + Ferredoxin (oxidized form 4:2) in the cytosol. NAD:FAD oxidoreductase, no gene assigned.

Glycine, serine and threonine metabolism
- Glycine + H+ + Lipoylprotein → CO2 + S Aminomethyldihydrolipoylprotein in the cytosol. Glycine-cleavage complex (EC 1.4.4.2), no gene assigned.

One carbon pool by folate
- 5,6,7,8-Tetrahydrofolate + S Aminomethyldihydrolipoylprotein → 5,10-Methylenetetrahydrofolate + Ammonium + Dihydrolipolprotein in the cytosol. Glycine cleavage complex (EC 2.1.2.10), no gene assigned.

Putative Transporters
- D-Glucarate [extracellular space] + H+ [extracellular space] ⇌ D-Glucarate [cytosol] + H+ [cytosol]. D-glucarate transport via proton symport, reversible, no gene assigned.
- 4-Aminobutanoate [cytosol] + L-Glutamate [extracellular space] ⇌ L-Glutamate [cytosol] + 4-Aminobutanoate [extracellular space]. 4-aminobutyrate/glutamate antiport, encoded by WP_054749000.1.

Glucan Metabolism
- 3 H2O + Beta-1,3/1,4-glucan (Barley, n=4, Glc beta1->3,4 Glc) → 4 D-Glucose in the cytosol. Glucan hydrolysis by beta-1,4- and beta-1,3 glucosidase, encoded by WP_056982500.1.
- 5 H2O + Beta-1,3/1,4-glucan (Barley, n=6, Glc beta1->3,4 Glc) → 6 D-Glucose in the cytosol. Glucan hydrolysis by beta-1,4- and beta-1,3 glucosidase, encoded by WP_056982500.1.

Glyoxylate Metabolism
- ATP + (R)-Glycerate → 3-Phospho-D-glycerate + ADP + H+ in the cytosol. Glycerate kinase (EC 2.7.1.31), encoded by WP_054747575.1.

Glyoxylate and dicarboxylate metabolism
- Glycolate + O2 → Glyoxylate + Hydrogen peroxide in the cytosol. Glycolate oxidase (EC 1.1.3.15), encoded by WP_056981869.1.
- Glycine + H2O + O2 → Glyoxylate + Hydrogen peroxide + Ammonium in the cytosol. Glycine oxidase (EC 1.4.3.19, 1.4.3.3), encoded by WP_054746721.1.

Glutathione metabolism
- 2 Reduced glutathione + Hydrogen peroxide → Oxidized glutathione + 2 H2O in the cytosol. Glutathione peridoxase (EC 1.11.1.9), encoded by WP_056981784.1.

Laminarine Metabolism
- H2O + Laminaribiose → 2 D-Glucose in the cytosol. Laminaribiase, encoded by WP_056982500.1.

ATP-driven transport
- ATP [cytosol] + H2O [cytosol] + L-Lysine [extracellular space] → ADP [cytosol] + H+ [cytosol] + L-Lysine [cytosol] + Phosphate [cytosol]. L-lysine transport via ABC system (EC 3.6.3.21), encoded by WP_054747222.1.
- ATP [cytosol] + H2O [cytosol] + L-Threonine [extracellular space] → ADP [cytosol] + H+ [cytosol] + Phosphate [cytosol] + L-Threonine [cytosol]. L-threonine transport via ABC system, encoded by WP_054748947.1 and WP_054748948.1 and WP_056982412.1 and WP_056982414.1 and WP_056982417.1.

Mannitol Metabolism
- NAD+ + D-Mannitol → D-Fructose + H+ + NADH in the cytosol. Mannitol dehydrogenase (fructose) (EC 1.1.1.67), encoded by WP_054747400.1.
- NAD+ + D-Mannitol ⇌ H+ + D-Mannose + NADH in the cytosol. Mannitol dehydrogenase (EC 1.1.1.255), encoded by WP_054747400.1.

Vitamins and Cofactor Biosynthesis
- FADH2 + H+ + 5,10-Methylenetetrahydrofolate → 5-Methyltetrahydrofolate + FAD in the cytosol. 5,10-methylenetetrahydrofolate reductase (FADH2) (EC 1.7.99.5), no gene assigned.
- D-4'-Phosphopantothenate + CTP + L-Cysteine → N-((R)-4-Phosphopantothenoyl)-L-cysteine + CDP + H+ + Phosphate in the cytosol. Phosphopantothenate-cysteine ligase (EC 6.3.2.5), encoded by WP_056983113.1.

Nicotinate and nicotinamide metabolism
- H+ + Nicotinate + 5-Phospho-alpha-D-ribose 1-diphosphate → Nicotinate D-ribonucleotide + Diphosphate in the cytosol. NAPRTase (EC 2.4.2.11), encoded by WP_054746828.1 or WP_056981884.1.

NAD Metabolism
- H2O + NMN → Phosphate + N Ribosylnicotinamide C11H15N2O5 in the cytosol. Nicotinamide ribonucleotide phosphohydrolase (EC 3.1.3.5), no gene assigned.
- Phosphate + N Ribosylnicotinamide C11H15N2O5 ⇌ H+ + Nicotinamide + Alpha-D-Ribose 1-phosphate in the cytosol. Purine nucleoside phosphorylase (EC 2.4.2.1), encoded by WP_056983186.1.

Biomass and maintenance functions
- ATP + H2O → ADP + H+ + Phosphate in the cytosol. Nucleoside-triphosphatase (ATP) (EC 3.6.4.9), encoded by WP_054747229.1 or WP_056982691.1 or WP_056982847.1.
- ATP + H2O → ADP + H+ + Phosphate in the cytosol. ATP maintenance requirement (EC 3.6.1.15, 3.6.1.3, 3.6.1.5), spontaneous (no gene).

Nitrite metabolism
- Nitrate + Reduced thioredoxin → H2O + Nitrite + Oxidized thioredoxin in the cytosol. NTRARz, encoded by WP_056982051.1.

Sulfur metabolism
- H2O + 3'-Phosphoadenylyl sulfate → 2 H+ + Adenosine 3',5'-bisphosphate + Sulfate in the cytosol. PAPSSH (EC 3.6.2.2), no gene assigned.
- 3 Menaquinol 8 [cytosol] + 2 H+ [periplasm] + Sulfite [periplasm] → 3 Menaquinone 8 [cytosol] + 3 H2O [periplasm] + Hydrogen sulfide [periplasm]. Sulfite reductase (menaquinol) periplasmic, no gene assigned.

Phenylalanine metabolism
- H2 + O2 + Phenylacetyl-CoA → 1,2-Dihydroxy-1,2-dihydrophenylacetyl-CoA in the cytosol. Phenylacetyl-CoA oxygenase/reductase, no gene assigned.

Respiration
- ATP + Diphosphate → ADP + Inorganic triphosphate in the cytosol. Polyphosphate kinase, encoded by WP_056981437.1 or WP_056981799.1.
- ATP + Phosphate → ADP + Diphosphate in the cytosol. Polyphosphate kinase, encoded by WP_056981437.1.

Vitamin B6 metabolism
- O2 + Pyridoxine → Hydrogen peroxide + Pyridoxal in the cytosol. Pyridoxine oxidase (EC 1.4.3.5), encoded by WP_056983425.1.

Raffinose Metabolism
- H2O + Raffinose → D-Fructose + Melibiose in the cytosol. Raffinose hydrolyzing enzyme (EC 3.2.1.26), encoded by WP_056983021.1.

Alternate Carbon source
- H2O + Raffinose → D-Fructose + Melibiose in the periplasm. Raffinose hydrolase (EC 3.2.1.26), encoded by WP_056983021.1.

Pentose and glucuronate interconversions
- H+ [extracellular space] + Ribitol [extracellular space] → H+ [cytosol] + Ribitol [cytosol]. Ribitol transport in via proton symporter, no gene assigned.
- NAD+ + Ribitol ⇌ H+ + NADH + D-Ribulose in the cytosol. Ribitol dehydrogenase (EC 1.1.1.56), encoded by WP_054747728.1.

Secondary transporters
- H+ [extracellular space] + D-Sorbitol [extracellular space] → H+ [cytosol] + D-Sorbitol [cytosol]. D sorbitol transport in via proton symport, encoded by WP_054748761.1.

Glycogen and sucrose metabolism
- D-Fructose 6-phosphate + UDPglucose → H+ + Sucrose 6-phosphate + UDP in the cytosol. Sucrose phosphate synthase (EC 2.4.1.14), no gene assigned.

FUM transport
- Succinate [cytosol] + Fumarate [extracellular space] ⇌ Fumarate [cytosol] + Succinate [extracellular space]. Succinate:fumarate antiporter, encoded by WP_056981323.1.

Cofactor and Prosthetic Group Metabolism
- Hydrogen peroxide + Reduced thioredoxin → 2 H2O + Oxidized thioredoxin in the cytosol. Hydrogen peroxide reductase (thioredoxin) (EC 1.11.1.16), encoded by WP_054746548.1 and WP_054746565.1.

Thiamine metabolism
- H2O + Thiamin → 4-Amino-5-hydroxymethyl-2-methylpyrimidine + 4-Methyl-5-(2-hydroxyethyl)-thiazole + H+ in the cytosol. Thiaminase (EC 3.5.99.2), encoded by WP_054748949.1 or WP_056982188.1.

Aminosugar metabolism
- H2O + UDP-N-acetyl-D-glucosamine → N-Acetyl-D-mannosamine + H+ + UDP in the cytosol. UDP-N-acetyl-D-glucosamine 2-epimerase (Hydrolysis) (EC 5.1.3.7), encoded by WP_054748563.1.

Xylan Metabolism
- 2 H2O + Xylotriose ⇌ 3 D-Xylose in the cytosol. Exo-xylosidase, encoded by WP_056982500.1.
- H2O + Xylobiose ⇌ 2 D-Xylose in the cytosol. Exo-xylosidase, encoded by WP_056982500.1.